ModelinRefCondition_cbp_c (bgoli/cbmpy-dev), a genome-scale metabolic model of an organism or community that the file does not name: subsystems with one or two reactions
The model file names no subsystems; reactions are grouped by the subsystem or pathway that their identifiers have in BiGG, VMH, KEGG or MetaCyc, so a group may be only a fragment of its pathway.

Nucleotide Metabolism
1. CTP synthase (NH3), EC 6.3.4.2
   ATP + Ammonium + UTP -> ADP + 2 H+ + Phosphate + CTP  (cytosol)

Peptidoglycan biosynthesis
1. Peptidoglycan subunit synthesis Synechocystis sp. PCC6803
   Undecaprenyl-diphospho-N-acetylmuramoyl-(N-acetylglucosamine)-L-ala-D-glu-meso-2,6-diaminopimeloyl-D-ala-D-ala -> H+ + Peptidoglycan subunit of Synechocystis sp. PCC8603 + Undecaprenyl diphosphate  (cytosol)
2. Flypase
   Peptidoglycan subunit of Synechocystis sp. PCC8603 [cytosol] -> Peptidoglycan subunit of Synechocystis sp. PCC8603 [periplasm]

Vitamin B6 metabolism
1. pyridoxine oxidase, EC 1.1.3.12, 1.4.3.5
   O2 + Pyridoxine <-> Hydrogen peroxide + Pyridoxal  (cytosol)
2. pyridoxine 5'-phosphate oxidase
   O2 + Pyridoxine 5'-phosphate <-> Hydrogen peroxide + Pyridoxal 5'-phosphate  (cytosol)

Butanoate metabolism
1. succinate-semialdehyde dehydrogenase (NADP) reversible
   H2O + NADP+ + Succinic semialdehyde <-> 2 H+ + NADPH + Succinate  (cytosol)
2. HCO3 equilibration reaction, EC 4.2.1.1
   CO2 + H2O <-> H+ + Bicarbonate  (cytosol)

Glyoxylate Metabolism
1. glycerate kinase, EC 2.7.1.31
   ATP + (R)-Glycerate -> ADP + H+ + 3-Phospho-D-glycerate  (cytosol)
2. glyoxalate carboligase, EC 4.1.1.47
   H+ + 2 Glyoxylate -> CO2 + 2-Hydroxy-3-oxopropanoate  (cytosol)

Cofactor biosynthesis: Vitamin B12
1. Precorrin 5 <=> Precorrin 6X, EC 2.1.1.152
   H2O + S-Adenosyl-L-methionine + Precorrin 5 -> H+ + Acetate + S-Adenosyl-L-homocysteine + Precorrin 6A  (cytosol)
2. precorrin-8X methylmutase, EC 5.4.99.61
   H+ + Precorrin 8 -> Hydrogenobyrinate  (cytosol)

Tetrahydrobiopterin
1. 6-pyruvoyltetrahydropterin synthase, EC 4.2.3.12
   2-Amino-4-hydroxy-6-(erythro-1,2,3-trihydroxypropyl)dihydropteridine triphosphate -> Inorganic triphosphate + 6-Pyruvoyl-5,6,7,8-tetrahydropterin  (cytosol)

ROS Detoxification
1. catalase, EC 1.11.1.21, 1.11.1.6
   2 Hydrogen peroxide -> O2 + 2 H2O  (cytosol)

Heme Degradation
1. Heme oxygenase 1, EC 1.14.99.3
   5 H+ + 3 O2 + 3 NADPH + Protoheme -> 3 H2O + 3 NADP+ + Biliverdin + Fe2+ + Carbon monoxide  (cytosol)
2. Nad(p)h biliverdin reductase, EC 1.3.1.24
   H+ + NADPH + Biliverdin -> NADP+ + Bilirubin  (cytosol)

PHB byosynthesis
1. acetoacetyl CoA reductase, EC 1.1.1.36
   H+ + NADPH + Acetoacetyl-CoA -> NADP+ + (R)-3-Hydroxybutyryl-CoA  (cytosol)
2. PHB synthetasa
   (R)-3-Hydroxybutyryl-CoA + Growing PHB granule -> CoA + PHB granule  (cytosol)

Respiration
1. polyphosphate kinase
   ATP + Diphosphate <-> ADP + Inorganic triphosphate  (cytosol)

Carbon fixation
1. Ribulose-bisphosphate carboxylase, EC 1.13.11, 4.1.1.39
   O2 + D-Ribulose 1,5-bisphosphate -> 2 H+ + 3-Phospho-D-glycerate + 2-Phosphoglycolate  (cytosol)

TCA cycle
1. Pyruvate dehydrogenase (dihydrolipoamide dehydrogenase) reversible, EC 1.8.1, 1.8.1.4
   NAD+ + Dihydrolipoamide <-> H+ + NADH + Lipoamide  (cytosol)

Amino Acid Metabolism
1. puta3, EC 1.2.1.88, 1.5.1.12
   NAD+ + H2O + L-Glutamate 5-semialdehyde -> 2 H+ + NADH + L-Glutamate  (cytosol)

Sulfur Cysteine and methionine metabolism
1. ferredoxin-sulfite reductase, EC 1.8.7.1
   8 H+ + 6 Reduced ferredoxin + Sulfite -> 3 H2O + 6 Oxidized ferredoxin + Hydrogen sulfide  (cytosol)

Nucleotides
1. nucleoside-diphosphate kinase (ATP_dIDP), EC 2.7.4.6
   ATP + dIDP <-> ADP + dITP  (cytosol)
2. sulfate adenylyltransferase, EC 2.7.7.4
   ATP + H+ + Sulfate -> Diphosphate + Adenosine 5'-phosphosulfate  (cytosol)

cyanophycin metabolism
1. Cyanophycinase
   2 H2O + Cyanophycin (multi-Larginyl-poli [L--aspartic acid]) polimer (n+2) -> L-Aspartate + L-Arginine + Cyanophycin (multi-Larginyl-poli [L--aspartic acid]) polimer (n)  (cytosol)
2. Cyanophycin sinthetase
   2 ATP + L-Aspartate + L-Arginine + Cyanophycin (multi-Larginyl-poli [L--aspartic acid]) polimer (n) -> 2 ADP + 2 H+ + 2 Phosphate + Cyanophycin (multi-Larginyl-poli [L--aspartic acid]) polimer (n+2)  (cytosol)

Central Metabolism
1. glycerol-3-phosphate dehydrogenase (FAD), EC 1.1.5.3, 1.1.99.5
   FAD [cytosol] + Glycerol 3-phosphate [cytosol] -> Dihydroxyacetone phosphate [cytosol] + FADH2 [extracellular space]
2. ribulose-bisphosphate carboxylase, EC 4.1.1.39
   CO2 + H2O + D-Ribulose 1,5-bisphosphate -> 2 H+ + 2 3-Phospho-D-glycerate  (cytosol)

Steroid biosynthesis
1. squalene mutase (cyclizing), EC 5.4.99.17
   Squalene -> Diploptene  (cytosol)
2. squalene mutase (cyclizing), EC 4.2.1.129
   H2O + Squalene -> Diplopterol  (cytosol)

Purine metabolism
1. nucleoside-diphosphate kinase (ATP_IDP), EC 2.7.4.6
   ATP + IDP <-> ADP + ITP  (cytosol)
2. adenine phosphoribosyltransferase, EC 2.4.2.7
   Diphosphate + 5-Amino-1-(5-Phospho-D-ribosyl)imidazole-4-carboxamide <-> 5-Phospho-alpha-D-ribose 1-diphosphate + C04051  (cytosol)

Sterol Metabolism
1. Squalene synthase, EC 2.5.1.21
   H+ + NADPH + 2 Farnesyl diphosphate -> NADP+ + 2 Diphosphate + Squalene  (cytosol)

beta-Alanine metabolism
1. beta-Aminopropion aldehyde_NAD+ oxidoreductase
   NAD+ + H2O + beta-Aminopropion aldehyde -> 2 H+ + NADH + beta-Alanine  (cytosol)

Pyridoxine Metabolism
1. pyridoxal oxidase, EC 1.4.3.5
   0.5 O2 + 2 H2O + Ammonium + Pyridoxal <-> 2 Hydrogen peroxide + Pyridoxamine  (cytosol)

NAD Metabolism
1. NMN synthetase, EC 2.4.2.12
   H+ + 5-Phospho-alpha-D-ribose 1-diphosphate + Nicotinamide -> Diphosphate + NMN  (cytosol)
2. NAD synthase (glutamine-hydrolysing), EC 6.3.5.1
   ATP + H2O + L-Glutamine + Deamino-NAD+ -> H+ + NAD+ + Diphosphate + L-Glutamate + AMP  (cytosol)

Pyrimidine metabolism
1. pyruvate kinase(5), EC 2.7.1.40
   H+ + Phosphoenolpyruvate + IDP -> Pyruvate + ITP  (cytosol)
2. dCTP deaminase, EC 3.5.4.13
   H+ + H2O + CTP -> Ammonium + UTP  (cytosol)

Hydrogen production
1. Bidirectional [NiFe] Hydrogenase, EC 1.12.1.3, 1.12.1.5
   H+ + NADPH <-> NADP+ + H2  (cytosol)

Gluconeogenesis
1. pyruvate dehydrogenase (lipoamide), EC 1.2.4.1
   H+ + Pyruvate + Lipoamide -> CO2 + S-Acetyldihydrolipoamide  (cytosol)
2. pyruvate dehydrogenase (dihydrolipoamide) reversible, EC 2.3.1.12, 2.3.1.168
   CoA + S-Acetyldihydrolipoamide <-> Acetyl-CoA + Dihydrolipoamide  (cytosol)

Glycine, serine, alanine, and threonine metabolism
1. aspartate kinase, irreversible
   ATP + L-Aspartate -> ADP + 4-Phospho-L-aspartate  (cytosol)
2. homoserine dehydrogenase (NADH)
   NAD+ + L-Homoserine <-> H+ + NADH + L-Aspartate 4-semialdehyde  (cytosol)

Polyprenyl Metabolism
1. decaprenyl synthase, EC 2.5.1.91
   Farnesyl diphosphate + 7 Isopentenyl diphosphate -> 7 Diphosphate + all trans Decaprenyl diphosphate  (cytosol)
2. undecaprenyl-diphosphate synthase
   Isopentenyl diphosphate + all trans Decaprenyl diphosphate -> Diphosphate + Undecaprenyl diphosphate  (cytosol)

Phenylalanine metabolism
1. Phenylpyruvate_oxygen oxidoreductase (hydroxylating,decarboxylating), EC 1.13.11.27
   O2 + Phenylpyruvate -> CO2 + 2-Hydroxyphenylacetate  (cytosol)

Transport, Outer Membrane
1. Bicarbonate transport via diffusion (extracellular to periplasm)
   Bicarbonate [extracellular space] <-> Bicarbonate [periplasm]

Glycogen and sucrose metabolism
1. sucrose phosphate synthase, EC 2.4.1.14
   D-Fructose 6-phosphate + UDPglucose -> H+ + UDP + Sucrose 6-phosphate  (cytosol)
2. sucrose-phosphate phosphatase, EC 3.1.3.24
   H2O + Sucrose 6-phosphate -> Phosphate + Sucrose  (cytosol)

Tyrosine metabolism
1. 3,4-Dihydroxyphenylethyleneglycol_NAD+ oxidoreductase, EC 1.1.1.1
   H+ + 3,4-Dihydroxymandelaldehyde + NADH <-> 3,4-Dihydroxyphenylethyleneglycol + NAD+  (cytosol)
2. 4-Hydroxyphenylpyruvate_oxygen oxidoreductase, EC 1.13.11.27
   3-(4-Hydroxyphenyl)pyruvate + O2 -> CO2 + Homogentisate  (cytosol)

Cholesterol metabolism
1. farnesyltranstransferase, EC 2.5.1.29
   Farnesyl diphosphate + Isopentenyl diphosphate -> Diphosphate + Geranylgeranyl diphosphate  (cytosol)

Thiamin Biosynthesis
1. thiazole synthesis from xylulose
   Oxidized ferredoxin + L-Cysteine + L-Tyrosine + 1-deoxy-D-xylulose -> H+ + CO2 + H2O + Pyruvate + Ammonium + Reduced ferredoxin + 4-Hydroxy-benzyl alcohol + 4-Methyl-5-(2-hydroxyethyl)-thiazole  (cytosol)

Thiamine metabolism
1. 4-amino-5-hydroxymethyl-2-methylpyrimidine synthetase
   2 H+ + 5-amino-1-(5-phospho-D-ribosyl)imidazole -> Phosphate + 4-Amino-5-hydroxymethyl-2-methylpyrimidine + Glycolaldehyde  (cytosol)

CoA Biosynthesis
1. 4'-Phosphopantothenate:L-cysteine ligase, EC 6.3.2, 6.3.2.5
   ATP + L-Cysteine + D-4'-Phosphopantothenate -> H+ + Diphosphate + AMP + N-((R)-4-Phosphopantothenoyl)-L-cysteine  (cytosol)

Transport, extracellular
1. co transport via diffusion (extracellular to periplasm)
   Carbon monoxide [extracellular space] <-> Carbon monoxide [periplasm]

Urea cycle/amino group metabolism
1. arginase, EC 3.5.3.1
   H2O + L-Arginine -> Urea + Ornithine  (cytosol)

Calvin cycle/Pentose phosphate pathway
1. phosphoribulokinase, EC 2.7.1.19
   ATP + D-Ribulose 5-phosphate -> ADP + H+ + D-Ribulose 1,5-bisphosphate  (cytosol)

Folate biosynthesis
1. dihydroneopterin aldolase
   Dihydroneopterin -> Glycolaldehyde + 2-Amino-4-hydroxy-6-hydroxymethyl-7,8-dihydropteridine  (cytosol)
2. Dihydropteroate synthase
   4-Aminobenzoate + 2-Amino-4-hydroxy-6-hydroxymethyl-7,8-dihydropteridine -> H2O + Dihydropteroate  (cytosol)

Biomass and maintenance functions
1. Nucleoside-triphosphatase (ATP), EC 3.6.1.15, 3.6.1.3, 3.6.1.5
   ATP + H2O -> ADP + Phosphate + H+  (cytosol)

Galactose metabolism
1. UTP-glucose-1-phosphate uridylyltransferase
   H+ + UTP + D-Glucose 1-phosphate <-> Diphosphate + UDPglucose  (cytosol)
2. galactokinase
   ATP + D-Galactose -> ADP + H+ + alpha-D-Galactose 1-phosphate  (cytosol)

IMP Biosynthesis
1. phosphoribosylaminoimidazole carboxylase, EC 4.1.1.21
   CO2 + 5-amino-1-(5-phospho-D-ribosyl)imidazole <-> H+ + 5-amino-1-(5-phospho-D-ribosyl)imidazole-4-carboxylate  (cytosol)

Transport, ABC system
1. Urea transport via ABC system (periplasm)
   ATP [cytosol] + H2O [cytosol] + Urea [periplasm] -> ADP [cytosol] + H+ [cytosol] + Phosphate [cytosol] + Urea [cytosol]

Vitamin B12 metabolism
1. threonine-phosphate decarboxylase
   H+ + L-Threonine O-3-phosphate -> CO2 + D-1-Aminopropan-2-ol O-phosphate  (cytosol)

COA SYNTHESIS
1. pantetheine-phosphate adenylyltransferase
   ATP + H+ + Pantetheine 4'-phosphate <-> Diphosphate + Dephospho-CoA  (cytosol)

Tryptophan metabolism
1. aldehyde dehydrogenase (indole-3-acetaldehyde, NAD), EC 1.2.1.3
   NAD+ + H2O + Indole-3-acetaldehyde -> 2 H+ + NADH + Indole-3-acetate  (cytosol)

Peptidoglycan Metabolism
1. UDP-N-acetylmuramoyl-L-alanyl-D-glutamyl-L-lysyl-D-alanyl-D-alanine synthetase (gamma-glutamate), EC 6.3.2.10
   ATP + D-Alanyl-D-alanine + Reduced ferredoxin + UDP-N-acetylmuramoyl-L-alanyl-gamma-D-glutamyl-L-lysine -> ADP + Phosphate + Oxidized ferredoxin + UDP-N-acetylmuramoyl-L-alanyl-gamma-D-glutamyl-L-lysyl-D-alanyl-D-alanine  (cytosol)

Glutathione metabolism
1. glutathione peridoxase
   Hydrogen peroxide + 2 Reduced glutathione <-> 2 H2O + Oxidized glutathione  (cytosol)
2. glutathione hydralase (periplasmic), EC 3.4.19, 3.4.19.13
   H2O + Reduced glutathione -> L-Glutamate + Cys-Gly  (cytosol)

Glycine and Serine Metabolism
1. phosphoglycerate dehydrogenase reversible, EC 1.1.1.95
   NAD+ + 3-Phospho-D-glycerate -> H+ + NADH + 3-Phosphohydroxypyruvate  (cytosol)
2. glycine hydroxymethyltransferase, reversible, EC 2.1.2.1
   5,6,7,8-Tetrahydrofolate + L-Serine <-> H2O + Glycine + 5,10-Methylenetetrahydrofolate  (cytosol)

Cofactor and Prosthetic Group Biosynthesis, Porphyrin and Chlorophyll Metabolism
1. cobaltochelatase, EC 6.6.1.2
   ATP + H2O + Co2+ + Hydrogenobyrinate a,c diamide -> ADP + 2 H+ + Phosphate + Cob(II)yrinate a,c diamide  (cytosol)

Heme synthesis
1. glutamate-1-semialdehyde aminotransferase
   L-Glutamate 1-semialdehyde -> 5-Amino-4-oxopentanoate  (cytosol)

Inositol phosphate metabolism
1. myo-Inositol-1-phosphate synthase, EC 5.5.1.4
   D-Glucose 6-phosphate -> 1D-myo-Inositol 1-phosphate  (cytosol)

Terpenoid Biosynthesis
1. geranylgeranyl diphosphate reductase, EC 1.3.1.83
   3 H+ + 3 NADPH + Geranylgeranyl diphosphate -> 3 NADP+ + Phytyl diphosphate  (cytosol)

Phenylalanine, tyrosine and tryptophan biosynthesis
1. Anthranilate synthase 2, EC 4.1.3.27
   chorismate + Ammonium -> H+ + Pyruvate + H2O + Anthranilate  (cytosol)

Glycerolipid metabolism
1. D-Glyceraldehyde dehydrogenase, EC 1.2.1.3
   NAD+ + H2O + D-Glyceraldehyde <-> 2 H+ + NADH + (R)-Glycerate  (cytosol)

Phylloquinone biosynthesis
1. demethylphylloquinone methyltransferase, EC 2.1.1.163
   S-Adenosyl-L-methionine + Demethylphylloquinone -> H+ + S-Adenosyl-L-homocysteine + Phylloquinone  (cytosol)

Glycine, serine and threonine metabolism
1. L-serine ammonia-lyase, EC 4.3.1.15, 4.3.1.17, 4.3.1.19
   L-Serine -> Pyruvate + Ammonium  (cytosol)

Methionine and cysteine metabolism
1. serine O-acetyltransferase, irreversible
   Acetyl-CoA + L-Serine -> CoA + O-Acetyl-L-serine  (cytosol)

Purine synthesis
1. phosphoribosylglycinamide synthetase
   ATP + Glycine + 5-Phospho-beta-D-ribosylamine -> ADP + H+ + Phosphate + N1-(5-Phospho-D-ribosyl)glycinamide  (cytosol)
2. phosphoribosylaminoimidazolesuccinocarboxamide synthase
   ATP + L-Aspartate + 5-amino-1-(5-phospho-D-ribosyl)imidazole-4-carboxylate <-> ADP + H+ + Phosphate + (S)-2-[5-Amino-1-(5-phospho-D-ribosyl)imidazole-4-carboxamido]succinate  (cytosol)

UREA CYCLE
1. urease, EC 3.5.1.5
   2 H+ + H2O + Urea -> CO2 + 2 Ammonium  (cytosol)

Photorespiration/Glyoxylate Degredation
1. oxalate decarboxylase, EC 4.1.1.2
   H+ + Oxalate -> CO2 + Formate  (cytosol)

Transport: Thylakoid Membrane
1. O2 transport (diffusion), lumen
   O2 [thylakoid lumen] <-> O2 [cytosol]
2. H2O transport via diffusion (tilacoid)
   H2O [thylakoid lumen] <-> H2O [cytosol]

Aminosugar metabolism
1. UDP-N-acetyl-D-glucosamine 2-epimerase (Hydrolysis), EC 3.2.1.183, 5.1.3.14, 5.1.3.7
   H2O + UDP-N-acetyl-D-glucosamine <-> H+ + UDP + N-Acetyl-D-mannosamine  (cytosol)

Carbohydrate Metabolism
1. Acetolactate decarboxylase, EC 4.1.1.5
   (S)-2-Acetolactate + H+ <-> CO2 + R-Acetoin  (cytosol)